AGORA2 Actinobacillus pleuropneumoniae serovar 7 str AP76: Transport, periplasmatic (part 2 of 2)
Organism: Actinobacillus pleuropneumoniae serovar 7 str AP76
303 reactions.

reaction | equation | compartment | EC | gene rule | PMID
HG2tex: Hg2+ diffusion extracellular to periplasm | Hg2+ [extracellular space] <=> Hg2+ [periplasm] | several | - | - | -
HIS_Ltex: L-histidine diffusion extracellular to periplasm | L-histidine [extracellular space] <=> L-histidine [periplasm] | several | - | - | -
HISt2rpp: L-histidine reversible transport via proton symport, periplasmatic | H+ [periplasm] + L-histidine [periplasm] <=> H+ [cytosol] + L-histidine [cytosol] | several | - | - | -
HXANtex: Hypoxanthine diffusion extracellular to periplasm | Hypoxanthine [extracellular space] <=> Hypoxanthine [periplasm] | several | - | - | -
HYXNtpp: Hypoxanthine Transport, periplasmatic | Hypoxanthine [periplasm] <=> Hypoxanthine [cytosol] | several | - | - | -
Htex: proton diffusion extracellular to periplasm | H+ [extracellular space] <=> H+ [periplasm] | several | - | - | -
ILE_Ltex: L-isoleucine diffusion extracellular to periplasm | L-isoleucine [extracellular space] <=> L-isoleucine [periplasm] | several | - | - | -
ILEt2rpp: L-isoleucine reversible transport via proton symport, periplasmatic | H+ [periplasm] + L-isoleucine [periplasm] <=> H+ [cytosol] + L-isoleucine [cytosol] | several | - | - | -
ILEt4pp: Transport of L-Isoleucine  via Sodium Symport, periplasmatic | L-isoleucine [periplasm] + Sodium [periplasm] => L-isoleucine [cytosol] + Sodium [cytosol] | several | - | - | -
INStex: Inosine diffusion extracellular to periplasm | Inosine [extracellular space] <=> Inosine [periplasm] | several | - | - | -
INSt2ipp: inosine transport in via proton symport, irreversible, periplasmatic | H+ [periplasm] + Inosine [periplasm] => H+ [cytosol] + Inosine [cytosol] | several | - | - | -
Ktex: potassium diffusion extracellular to periplasm | potassium [extracellular space] <=> potassium [periplasm] | several | - | - | -
Kt1rpp: potassium transport via uniport reversible (facilitated diffusion), periplasmatic | potassium [periplasm] <=> potassium [cytosol] | several | - | - | -
Kt3pp: potassium proton antiporter irreversible, periplasmatic | H+ [periplasm] + potassium [cytosol] => H+ [cytosol] + potassium [periplasm] | several | - | - | -
LACTLtex: Lactulose diffusion extracellular to periplasm | Lactulose [extracellular space] <=> Lactulose [periplasm] | several | - | - | -
LACTLtpp: Lactulose transport via proton symport, periplasmatic | H+ [periplasm] + Lactulose [periplasm] <=> H+ [cytosol] + Lactulose [cytosol] | several | - | - | -
LAC_Dtex: D-lactate diffusion extracellular to periplasm | D-lactate [extracellular space] <=> D-lactate [periplasm] | several | - | - | -
D_LACt2pp: D-Lactate Transport via Proton Symport, periplasmatic | H+ [periplasm] + D-lactate [periplasm] <=> H+ [cytosol] + D-lactate [cytosol] | several | - | - | -
LAC_Ltex: L-lactate diffusion extracellular to periplasm | L-lactate [extracellular space] <=> L-lactate [periplasm] | several | - | - | -
L_LACt2rpp: L-Lactate Reversible Transport via Proton Symport, periplasmatic | H+ [periplasm] + L-lactate [periplasm] <=> H+ [cytosol] + L-lactate [cytosol] | several | - | - | -
LEU_Ltex: L-leucine diffusion extracellular to periplasm | L-leucine [extracellular space] <=> L-leucine [periplasm] | several | - | - | -
LEUt2rpp: L-leucine reversible transport via proton symport, periplasmatic | H+ [periplasm] + L-leucine [periplasm] <=> H+ [cytosol] + L-leucine [cytosol] | several | - | - | -
LEUt4pp: Transport of L-Leucine via Sodium Symport, periplasmatic | L-leucine [periplasm] + Sodium [periplasm] => L-leucine [cytosol] + Sodium [cytosol] | several | - | - | -
LYS_Ltex: L-lysine diffusion extracellular to periplasm | L-lysine [extracellular space] <=> L-lysine [periplasm] | several | - | - | -
LYSt3rpp: L-lysine transport out via proton antiport reversible, periplasmatic | H+ [periplasm] + L-lysine [cytosol] <=> H+ [cytosol] + L-lysine [periplasm] | several | - | - | -
M01989tex: Glycodeoxycholic Acid diffusion extracellular to periplasm | Glycodeoxycholic Acid [extracellular space] <=> Glycodeoxycholic Acid [periplasm] | several | - | - | -
MALTHXtex: Maltohexaose diffusion extracellular to periplasm | Maltohexaose [extracellular space] <=> Maltohexaose [periplasm] | several | - | - | -
MALTHXabcpp: maltohexaose transport via ABC system, periplasmatic | ATP [cytosol] + H2O [cytosol] + Maltohexaose [periplasm] => ADP [cytosol] + H+ [cytosol] + Maltohexaose [cytosol] + phosphate [cytosol] | several | - | - | -
MALTTRtex: maltotriose diffusion extracellular to periplasm | maltotriose [extracellular space] <=> maltotriose [periplasm] | several | - | - | -
MALTTRabcpp: Maltotriose transport via ABC system, periplasmatic | ATP [cytosol] + H2O [cytosol] + maltotriose [periplasm] => ADP [cytosol] + H+ [cytosol] + maltotriose [cytosol] + phosphate [cytosol] | several | 3.6.3 | - | -
MALTtex: Maltose diffusion extracellular to periplasm | Maltose [extracellular space] <=> Maltose [periplasm] | several | - | - | -
MALTabcpp: maltose transport via ABC system, periplasmatic | ATP [cytosol] + H2O [cytosol] + Maltose [periplasm] => ADP [cytosol] + H+ [cytosol] + Maltose [cytosol] + phosphate [cytosol] | several | 3.6.3.19 | - | -
MALTptspp: maltose transport via PEP:Pyr PTS, periplasmatic | Maltose [periplasm] + Phosphoenolpyruvate [cytosol] => Maltose 6-phosphate [cytosol] + Pyruvate [cytosol] | several | - | - | -
MAL_Ltex: (S)-malate(2-) diffusion extracellular to periplasm | L-malate [extracellular space] <=> L-malate [periplasm] | several | - | - | -
MALNAtpp: na1[c]/malate symporter, periplasmatic | L-malate [periplasm] + Sodium [periplasm] <=> L-malate [cytosol] + Sodium [cytosol] | several | - | - | -
MALt2rpp: L-malate reversible transport via proton symport, periplasmatic | H+ [periplasm] + L-malate [periplasm] <=> H+ [cytosol] + L-malate [cytosol] | several | - | - | -
MANtex: D-Mannose diffusion extracellular to periplasm | D-Mannose [extracellular space] <=> D-Mannose [periplasm] | several | - | - | -
MANabcpp: mannose transport via ABC transporter, periplasmatic | ATP [cytosol] + H2O [cytosol] + D-Mannose [periplasm] => ADP [cytosol] + H+ [cytosol] + D-Mannose [cytosol] + phosphate [cytosol] | several | - | - | -
MANptspp: D-mannose transport via PEP:Pyr PTS, periplasmatic | D-Mannose [periplasm] + Phosphoenolpyruvate [cytosol] => D-Mannose 6-phosphate [cytosol] + Pyruvate [cytosol] | several | - | - | -
MEOHtex: methanol diffusion extracellular to periplasm | methanol [extracellular space] <=> methanol [periplasm] | several | - | - | -
MEOHt2pp: Methanol Diffusion, periplasmatic | methanol [periplasm] <=> methanol [cytosol] | several | - | - | -
METALAtex: L-methionyl-L-alanine diffusion extracellular to periplasm | L-methionyl-L-alanine [extracellular space] <=> L-methionyl-L-alanine [periplasm] | several | - | - | -
METALAabcpp: L-methionyl-L-alanine transport via ABC system, periplasmatic | ATP [cytosol] + H2O [cytosol] + L-methionyl-L-alanine [periplasm] => ADP [cytosol] + H+ [cytosol] + L-methionyl-L-alanine [cytosol] + phosphate [cytosol] | several | - | - | -
METSOX_R_Ltex: L-methionine-R-sulfoxide diffusion extracellular to periplasm | L-methionine-R-sulfoxide [extracellular space] <=> L-methionine-R-sulfoxide [periplasm] | several | - | - | -
METSOX2abcpp: L-methionine R-oxide transport via ABC system, periplasmatic | ATP [cytosol] + H2O [cytosol] + L-methionine-R-sulfoxide [periplasm] => ADP [cytosol] + H+ [cytosol] + L-methionine-R-sulfoxide [cytosol] + phosphate [cytosol] | several | - | - | -
METSOX_S_Ltex: L-Methionine Sulfoxide diffusion extracellular to periplasm | L-Methionine Sulfoxide [extracellular space] <=> L-Methionine Sulfoxide [periplasm] | several | - | - | -
METSOX1abcpp: L-methionine S-oxide transport via ABC system, periplasmatic | ATP [cytosol] + H2O [cytosol] + L-Methionine Sulfoxide [periplasm] => ADP [cytosol] + H+ [cytosol] + L-Methionine Sulfoxide [cytosol] + phosphate [cytosol] | several | - | - | -
MET_Dtex: D-Methionine diffusion extracellular to periplasm | D-Methionine [extracellular space] <=> D-Methionine [periplasm] | several | - | - | -
METDabcpp: D-methionine transport via ABC system, periplasmatic | ATP [cytosol] + H2O [cytosol] + D-Methionine [periplasm] => ADP [cytosol] + H+ [cytosol] + D-Methionine [cytosol] + phosphate [cytosol] | several | - | - | -
MET_Ltex: L-methionine diffusion extracellular to periplasm | L-methionine [extracellular space] <=> L-methionine [periplasm] | several | - | - | -
METabcpp: L-methionine transport via ABC system, periplasmatic | ATP [cytosol] + H2O [cytosol] + L-methionine [periplasm] => ADP [cytosol] + H+ [cytosol] + L-methionine [cytosol] + phosphate [cytosol] | several | - | - | -
MG2tex: magnesium diffusion extracellular to periplasm | magnesium [extracellular space] <=> magnesium [periplasm] | several | - | - | -
MG2abcpp: magnesium transport via ABC system, periplasmatic | ATP [cytosol] + H2O [cytosol] + magnesium [periplasm] => ADP [cytosol] + H+ [cytosol] + magnesium [cytosol] + phosphate [cytosol] | several | - | - | -
MGt5pp: magnesium transport in/out via permease (no H+), periplasmatic | magnesium [cytosol] <=> magnesium [periplasm] | several | - | - | -
MK8tpp: Menaquinone Secretion/ Uptake (Menaquinone 8), periplasmatic | Menaquinone 8 [cytosol] <=> Menaquinone 8 [periplasm] | several | - | - | -
MQN8tex: Menaquinone 8 diffusion extracellular to periplasm | Menaquinone 8 [extracellular space] <=> Menaquinone 8 [periplasm] | several | - | - | -
MN2tex: Mn2+ diffusion extracellular to periplasm | Mn2+ [extracellular space] <=> Mn2+ [periplasm] | several | - | - | -
MNabcpp: manganese transport via ABC system, periplasmatic | ATP [cytosol] + H2O [cytosol] + Mn2+ [periplasm] => ADP [cytosol] + H+ [cytosol] + Mn2+ [cytosol] + phosphate [cytosol] | several | - | - | -
MNLtex: D-Mannitol diffusion extracellular to periplasm | D-Mannitol [extracellular space] <=> D-Mannitol [periplasm] | several | - | - | -
MNLptspp: mannitol transport via PEP:Pyr PTS, periplasmatic | D-Mannitol [periplasm] + Phosphoenolpyruvate [cytosol] => D-Mannitol 1-phosphate [cytosol] + Pyruvate [cytosol] | several | - | - | -
NA1tex: Sodium diffusion extracellular to periplasm | Sodium [extracellular space] <=> Sodium [periplasm] | several | - | - | -
NACtex: Nicotinate diffusion extracellular to periplasm | Nicotinate [extracellular space] <=> Nicotinate [periplasm] | several | - | - | -
NAt3pp: sodium transport out via proton antiport, periplasmatic | H+ [periplasm] + Sodium [cytosol] => H+ [cytosol] + Sodium [periplasm] | several | - | - | -
NCAMtex: Nicotinamide diffusion extracellular to periplasm | Nicotinamide [extracellular space] <=> Nicotinamide [periplasm] | several | - | - | -
NCAMabcpp: Nicotinamide transport via ABC system, periplasmatic | ATP [cytosol] + H2O [cytosol] + Nicotinamide [periplasm] => ADP [cytosol] + H+ [cytosol] + Nicotinamide [cytosol] + phosphate [cytosol] | several | - | - | -
NCHLPHNCLtex: Nitrosochloramphenicol diffusion extracellular to periplasm | Nitrosochloramphenicol [extracellular space] <=> Nitrosochloramphenicol [periplasm] | several | - | - | -
tNCAPpp: Nitrosochloramphenicol transport, reversible, hypothetical reaction, periplasmatic | Nitrosochloramphenicol [periplasm] <=> Nitrosochloramphenicol [cytosol] | several | - | - | -
NH4tbpp: Transport of Ammonium ion, periplasmatic | Ammonium [periplasm] <=> Ammonium [cytosol] | several | - | - | -
NH4tex: Ammonium diffusion extracellular to periplasm | Ammonium [extracellular space] <=> Ammonium [periplasm] | several | - | - | -
NMNtex: NMN diffusion extracellular to periplasm | NMN [extracellular space] <=> NMN [periplasm] | several | - | - | -
NMNPpp: NMN permease, periplasmatic | NMN [periplasm] => NMN [cytosol] | several | - | - | -
NO2tex: Nitrite diffusion extracellular to periplasm | Nitrite [extracellular space] <=> Nitrite [periplasm] | several | - | - | -
NO3tex: Nitrate diffusion extracellular to periplasm | Nitrate [extracellular space] <=> Nitrate [periplasm] | several | - | - | -
NZPtex: Nitrazepam, Benzalin, Neozepam diffusion extracellular to periplasm | Nitrazepam, Benzalin, Neozepam [extracellular space] <=> Nitrazepam, Benzalin, Neozepam [periplasm] | several | - | - | -
tNZPpp: Nitrazepam transport, reversible, hypothetical reaction, periplasmatic | Nitrazepam, Benzalin, Neozepam [periplasm] <=> Nitrazepam, Benzalin, Neozepam [cytosol] | several | - | - | -
O2t5ipp: O2 transport in via diffusion, periplasmatic | O2 [periplasm] => O2 [cytosol] | several | - | - | -
O2tex: O2 diffusion extracellular to periplasm | O2 [extracellular space] <=> O2 [periplasm] | several | - | - | -
OCDCAtex: octadecanoate (n-C18:0) diffusion extracellular to periplasm | octadecanoate (n-C18:0) [extracellular space] <=> octadecanoate (n-C18:0) [periplasm] | several | - | - | -
OCDCAt2pp: Octadecanoate transport via proton symport, periplasmatic | H+ [periplasm] + octadecanoate (n-C18:0) [periplasm] => H+ [cytosol] + octadecanoate (n-C18:0) [cytosol] | several | - | - | -
PBtex: Lead diffusion extracellular to periplasm | Lead [extracellular space] <=> Lead [periplasm] | several | - | - | -
PBtpp: Lead (Pb+2) ABC transporter, periplasmatic | ATP [cytosol] + H2O [cytosol] + Lead [cytosol] => ADP [cytosol] + H+ [cytosol] + Lead [periplasm] + phosphate [cytosol] | several | - | - | -
PCRESOLtex: p-Cresol diffusion extracellular to periplasm | p-Cresol [extracellular space] <=> p-Cresol [periplasm] | several | - | - | -
PCRESOLt2rpp: p-cresol transport via proton symport, periplasmatic | H+ [periplasm] + p-Cresol [periplasm] <=> H+ [cytosol] + p-Cresol [cytosol] | several | - | - | -
PHEMEtex: Protoheme diffusion extracellular to periplasm | Protoheme [extracellular space] <=> Protoheme [periplasm] | several | - | - | -
HEMEtipp: Heme transport via ABC system, periplasmatic | ATP [cytosol] + H2O [cytosol] + Protoheme [periplasm] => ADP [cytosol] + H+ [cytosol] + Protoheme [cytosol] + phosphate [cytosol] | several | - | - | -
PHE_Ltex: L-phenylalanine diffusion extracellular to periplasm | L-phenylalanine [extracellular space] <=> L-phenylalanine [periplasm] | several | - | - | -
PHEt2rpp: L-phenylalanine reversible transport via proton symport, periplasmatic | H+ [periplasm] + L-phenylalanine [periplasm] <=> H+ [cytosol] + L-phenylalanine [cytosol] | several | - | - | -
PIMEtex: Pimelate diffusion extracellular to periplasm | Pimelate [extracellular space] <=> Pimelate [periplasm] | several | - | - | -
PIMEtrpp: pimelate transport via diffusion, reversible, periplasmatic | Pimelate [periplasm] <=> Pimelate [cytosol] | several | - | - | -
PIabcpp: phosphate transport via ABC system, periplasmatic | ATP [cytosol] + H2O [cytosol] + phosphate [periplasm] => ADP [cytosol] + H+ [cytosol] + 2 phosphate [cytosol] | several | - | - | -
PIt6bpp: Transport of Orthophosphate, periplasmatic | H+ [periplasm] + phosphate [periplasm] <=> H+ [cytosol] + phosphate [cytosol] | several | - | - | -
PItex: hydrogenphosphate diffusion extracellular to periplasm | phosphate [extracellular space] <=> phosphate [periplasm] | several | - | - | -
PNTO_Rtex: (R)-Pantothenate diffusion extracellular to periplasm | (R)-Pantothenate [extracellular space] <=> (R)-Pantothenate [periplasm] | several | - | - | -
PNTOt4pp: Pantothenate sodium symporter, periplasmatic | Sodium [periplasm] + (R)-Pantothenate [periplasm] => Sodium [cytosol] + (R)-Pantothenate [cytosol] | several | - | - | -
PPItepp: Diphosphate exporter, periplasmatic | Diphosphate [cytosol] => Diphosphate [periplasm] | several | - | - | -
PPItex: Diphosphate diffusion extracellular to periplasm | Diphosphate [extracellular space] <=> Diphosphate [periplasm] | several | - | - | -
PPPNtex: Phenylpropanoate diffusion extracellular to periplasm | Phenylpropanoate [extracellular space] <=> Phenylpropanoate [periplasm] | several | - | - | -
PPPNt2rpp: 3-phenylpropionate transport via proton symport, reversible, periplasmatic | H+ [periplasm] + Phenylpropanoate [periplasm] <=> H+ [cytosol] + Phenylpropanoate [cytosol] | several | - | - | -
PRO_Ltex: L-proline diffusion extracellular to periplasm | L-proline [extracellular space] <=> L-proline [periplasm] | several | - | - | -
PROt4rpp: proline transporter, periplasmatic | Sodium [periplasm] + L-proline [periplasm] <=> Sodium [cytosol] + L-proline [cytosol] | several | - | - | -
PTRCtex: Putrescine diffusion extracellular to periplasm | Putrescine [extracellular space] <=> Putrescine [periplasm] | several | - | - | -
PTRCabcpp: Putrescine-ABC transport, periplasmatic | ATP [cytosol] + H2O [cytosol] + Putrescine [periplasm] => ADP [cytosol] + H+ [cytosol] + phosphate [cytosol] + Putrescine [cytosol] | several | 3.6.3.31 | - | -
RIB_Dtex: D-ribose diffusion extracellular to periplasm | D-ribose [extracellular space] <=> D-ribose [periplasm] | several | - | - | -
RIBabcpp: D-ribose transport via ABC system, periplasmatic | ATP [cytosol] + H2O [cytosol] + D-ribose [periplasm] => ADP [cytosol] + H+ [cytosol] + phosphate [cytosol] + D-ribose [cytosol] | several | 3.6.3.17 | - | -
RIBABCtepp: D-ribose transport out via ABC system, periplasmatic | ATP [cytosol] + H2O [cytosol] + D-ribose [cytosol] => ADP [cytosol] + H+ [cytosol] + phosphate [cytosol] + D-ribose [periplasm] | several | - | - | -
SALCNtex: Salicin diffusion extracellular to periplasm | Salicin [extracellular space] <=> Salicin [periplasm] | several | - | - | -
SALCptspp: salicin transport via PEP:Pyr PTS, periplasmatic | Phosphoenolpyruvate [cytosol] + Salicin [periplasm] => Pyruvate [cytosol] + Salicin 6-phosphate [cytosol] | several | - | - | -
SBT_Dtex: D-glucitol diffusion extracellular to periplasm | D-glucitol [extracellular space] <=> D-glucitol [periplasm] | several | - | - | -
SBTptspp: D sorbitol transport via PEPPyr PTS, periplasmatic | Phosphoenolpyruvate [cytosol] + D-glucitol [periplasm] => Pyruvate [cytosol] + D-Sorbitol 6-phosphate [cytosol] | several | - | - | -
SER_Ltex: L-serine diffusion extracellular to periplasm | L-serine [extracellular space] <=> L-serine [periplasm] | several | - | - | -
r2471pp: Major Facilitator (Mfs) Tcdb:2.A.18.8.1, periplasmatic | H+ [periplasm] + L-serine [periplasm] => H+ [cytosol] + L-serine [cytosol] | several | - | - | -
r2526pp: Major Facilitator (Mfs) Tcdb:2.A.1.44.1, periplasmatic | L-serine [periplasm] <=> L-serine [cytosol] | several | - | - | -
SHEMEtex: Siroheme diffusion extracellular to periplasm | Siroheme [extracellular space] <=> Siroheme [periplasm] | several | - | - | -
SHEMEabcpp: Siroheme transport via ABC system, periplasmatic | ATP [cytosol] + H2O [cytosol] + Siroheme [periplasm] => ADP [cytosol] + H+ [cytosol] + phosphate [cytosol] + Siroheme [cytosol] | several | - | - | -
SO4tex: sulfate diffusion extracellular to periplasm | sulfate [extracellular space] <=> sulfate [periplasm] | several | - | - | -
SULabcpp: sulfate transport via ABC system, periplasmatic | ATP [cytosol] + H2O [cytosol] + sulfate [periplasm] => ADP [cytosol] + H+ [cytosol] + phosphate [cytosol] + sulfate [cytosol] | several | 3.6.3.25 | - | -
SPMDtex: Spermidine diffusion extracellular to periplasm | Spermidine [extracellular space] <=> Spermidine [periplasm] | several | - | - | -
SPMDabcpp: spermidine transport via ABC system, periplasmatic | ATP [cytosol] + H2O [cytosol] + Spermidine [periplasm] => ADP [cytosol] + H+ [cytosol] + phosphate [cytosol] + Spermidine [cytosol] | several | 3.6.3.31 | - | -
SUCCtex: Succinate diffusion extracellular to periplasm | Succinate [extracellular space] <=> Succinate [periplasm] | several | - | - | -
SUCCt2rpp: succinate transport via proton symport, periplasmatic | H+ [periplasm] + Succinate [periplasm] <=> H+ [cytosol] + Succinate [cytosol] | several | - | - | -
SUCRtex: Sucrose diffusion extracellular to periplasm | Sucrose [extracellular space] <=> Sucrose [periplasm] | several | - | - | -
SUCptspp: sucrose transport via PEP:Pyr PTS, periplasmatic | Phosphoenolpyruvate [cytosol] + Sucrose [periplasm] => Pyruvate [cytosol] + Sucrose 6-phosphate [cytosol] | several | - | - | -
TAURtex: Taurine diffusion extracellular to periplasm | Taurine [extracellular space] <=> Taurine [periplasm] | several | - | - | -
TCHOLAtex: Taurocholate diffusion extracellular to periplasm | taurocholate [extracellular space] <=> taurocholate [periplasm] | several | - | - | -
TDCHOLAtex: taurochenodeoxycholate diffusion extracellular to periplasm | taurochenodeoxycholate [extracellular space] <=> taurochenodeoxycholate [periplasm] | several | - | - | -
TDECHOLAtex: Taurodeoxycholic acid diffusion extracellular to periplasm | Taurodeoxycholic acid [extracellular space] <=> Taurodeoxycholic acid [periplasm] | several | - | - | -
THMtex: Thiamin diffusion extracellular to periplasm | Thiamin [extracellular space] <=> Thiamin [periplasm] | several | - | - | -
THMabcpp: thiamine transport via ABC system, periplasmatic | ATP [cytosol] + H2O [cytosol] + Thiamin [periplasm] => ADP [cytosol] + H+ [cytosol] + phosphate [cytosol] + Thiamin [cytosol] | several | - | - | -
THR_Ltex: L-threonine diffusion extracellular to periplasm | L-threonine [extracellular space] <=> L-threonine [periplasm] | several | - | - | -
THRt2rpp: L-threonine reversible transport via proton symport, periplasmatic | H+ [periplasm] + L-threonine [periplasm] <=> H+ [cytosol] + L-threonine [cytosol] | several | - | - | -
TMAOtex: Trimethylamine N-oxide diffusion extracellular to periplasm | Trimethylamine N-oxide [extracellular space] <=> Trimethylamine N-oxide [periplasm] | several | - | - | -
TMAtex: trimethylamine diffusion extracellular to periplasm | trimethylamine [extracellular space] <=> trimethylamine [periplasm] | several | - | - | -
TREtex: Trehalose diffusion extracellular to periplasm | Trehalose [extracellular space] <=> Trehalose [periplasm] | several | - | - | -
TREptspp: trehalose transport via PEP:Pyr PTS, periplasmatic | Phosphoenolpyruvate [cytosol] + Trehalose [periplasm] => Pyruvate [cytosol] + alpha,alpha-Trehalose 6-phosphate [cytosol] | several | 2.7.1.69 | - | -
TRP_Ltex: L-tryptophan diffusion extracellular to periplasm | L-tryptophan [extracellular space] <=> L-tryptophan [periplasm] | several | - | - | -
TRPt2rpp: L-tryptophan reversible transport via proton symport, periplasmatic | H+ [periplasm] + L-tryptophan [periplasm] <=> H+ [cytosol] + L-tryptophan [cytosol] | several | - | - | -
TSULtex: thiosulfate(2-) diffusion extracellular to periplasm | thiosulfate(2-) [extracellular space] <=> thiosulfate(2-) [periplasm] | several | - | - | -
TSULabcpp: thiosulfate transport via ABC system, periplasmatic | ATP [cytosol] + H2O [cytosol] + thiosulfate(2-) [periplasm] => ADP [cytosol] + H+ [cytosol] + phosphate [cytosol] + thiosulfate(2-) [cytosol] | several | 3.6.3.25 | - | -
TTDCAtex: tetradecanoate (n-C14:0) diffusion extracellular to periplasm | tetradecanoate (n-C14:0) [extracellular space] <=> tetradecanoate (n-C14:0) [periplasm] | several | - | - | -
TTDCAt2pp: Tetradecanoate transport via proton symport, periplasmatic | H+ [periplasm] + tetradecanoate (n-C14:0) [periplasm] => H+ [cytosol] + tetradecanoate (n-C14:0) [cytosol] | several | - | - | -
TYR_Ltex: L-tyrosine diffusion extracellular to periplasm | L-tyrosine [extracellular space] <=> L-tyrosine [periplasm] | several | - | - | -
TYRt2rpp: L-tyrosine reversible transport via proton symport, periplasmatic | H+ [periplasm] + L-tyrosine [periplasm] <=> H+ [cytosol] + L-tyrosine [cytosol] | several | - | - | -
URAtex: uracil diffusion extracellular to periplasm | uracil [extracellular space] <=> uracil [periplasm] | several | - | - | -
URAt2pp: uracil transport in via proton symport, periplasmatic | H+ [periplasm] + uracil [periplasm] => H+ [cytosol] + uracil [cytosol] | several | - | - | -
UREAtex: Urea diffusion extracellular to periplasm | Urea [extracellular space] <=> Urea [periplasm] | several | - | - | -
UREAtpp: Urea Transport via Facilitate Diffusion, periplasmatic | Urea [periplasm] <=> Urea [cytosol] | several | - | - | -
VAL_Ltex: L-valine diffusion extracellular to periplasm | L-valine [extracellular space] <=> L-valine [periplasm] | several | - | - | -
VALt2rpp: L-valine reversible transport via proton symport, periplasmatic | H+ [periplasm] + L-valine [periplasm] <=> H+ [cytosol] + L-valine [cytosol] | several | - | - | -
VALt4pp: L-Valine Transport in via Sodium Symport, periplasmatic | Sodium [periplasm] + L-valine [periplasm] => Sodium [cytosol] + L-valine [cytosol] | several | - | - | -
XANtex: Xanthine diffusion extracellular to periplasm | Xanthine [extracellular space] <=> Xanthine [periplasm] | several | - | - | -
XANt2pp: xanthine transport in via proton symport, periplasmatic | H+ [periplasm] + Xanthine [periplasm] => H+ [cytosol] + Xanthine [cytosol] | several | - | - | -
XYL_Dtex: aldehydo-D-xylose diffusion extracellular to periplasm | aldehydo-D-xylose [extracellular space] <=> aldehydo-D-xylose [periplasm] | several | - | - | -
XYLabcpp: D-xylose transport via ABC system, periplasmatic | ATP [cytosol] + H2O [cytosol] + aldehydo-D-xylose [periplasm] => ADP [cytosol] + H+ [cytosol] + phosphate [cytosol] + aldehydo-D-xylose [cytosol] | several | - | - | -
ZN2tex: Zinc diffusion extracellular to periplasm | Zinc [extracellular space] <=> Zinc [periplasm] | several | - | - | -
ZNabcpp: zinc transport via ABC system, periplasmatic | ATP [cytosol] + H2O [cytosol] + Zinc [periplasm] => ADP [cytosol] + H+ [cytosol] + phosphate [cytosol] + Zinc [cytosol] | several | 3.6.3.5 | - | -